Biosynthesis of secondary metabolites - Achromobacter veterisilvae (part 1 of 2)
KEGG pathway avh01110
Organism: Achromobacter veterisilvae (Prokaryotes > Bacteria > Betaproteobacteria > Achromobacter)
Projected from a reference pathway through KEGG orthologs, so not all of it need apply to this organism.
Only part of this genome's gene assignments is listed here.
Class: Pathway map

[Valine/isoleucine biosynthesis, pyruvate => valine / 2-oxobutanoate => isoleucine (module M00019, complete in this genome)]
(1) Pyruvate <=> (S)-2-Acetolactate. (S)-2-Acetolactate + CO2 <=> 2 Pyruvate (R00226, EC 2.2.1.6). Catalysed by acetolactate synthase I/II/III large subunit: WHX56_09100; acetolactate synthase I/III small subunit: ilvN (WHX56_10635).
(2) (S)-2-Acetolactate <=> 3-Hydroxy-3-methyl-2-oxobutanoic acid (R05071, EC 1.1.1.86). Catalysed by ketol-acid reductoisomerase: ilvC (WHX56_10640).
(3) 3-Hydroxy-3-methyl-2-oxobutanoic acid <=> (R)-2,3-Dihydroxy-3-methylbutanoate. (R)-2,3-Dihydroxy-3-methylbutanoate + NADP+ <=> 3-Hydroxy-3-methyl-2-oxobutanoic acid + NADPH + H+ (R04440, EC 1.1.1.86). Catalysed by ketol-acid reductoisomerase: ilvC.
- Alternative to steps 2-3: (S)-2-Acetolactate => (R)-2,3-Dihydroxy-3-methylbutanoate. (R)-2,3-Dihydroxy-3-methylbutanoate + NADP+ <=> (S)-2-Acetolactate + NADPH + H+ (R04439, EC 1.1.1.86). Catalysed by ketol-acid reductoisomerase: ilvC.
(4) (R)-2,3-Dihydroxy-3-methylbutanoate <=> 3-Methyl-2-oxobutanoic acid. (R)-2,3-Dihydroxy-3-methylbutanoate <=> 3-Methyl-2-oxobutanoic acid + H2O (R04441, EC 4.2.1.9). Catalysed by dihydroxy-acid dehydratase: ilvD (WHX56_01810), ilvD (WHX56_04855), ilvD (WHX56_08885).
(5) 3-Methyl-2-oxobutanoic acid <=> L-Valine. L-Valine + 2-Oxoglutarate <=> 3-Methyl-2-oxobutanoic acid + L-Glutamate (R01214, EC 2.6.1.42). Catalysed by branched-chain amino acid aminotransferase: WHX56_10080.
(6) New starting compound: 2-Oxobutanoate <=> (S)-2-Aceto-2-hydroxybutanoate. Pyruvate + 2-Oxobutanoate <=> (S)-2-Aceto-2-hydroxybutanoate + CO2 (R08648, EC 2.2.1.6). Catalysed by acetolactate synthase I/II/III large subunit: WHX56_09100; acetolactate synthase I/III small subunit: ilvN.
(7) (S)-2-Aceto-2-hydroxybutanoate <=> (R)-3-Hydroxy-3-methyl-2-oxopentanoate (R05069, EC 1.1.1.86). Catalysed by ketol-acid reductoisomerase: ilvC.
(8) (R)-3-Hydroxy-3-methyl-2-oxopentanoate <=> (R)-2,3-Dihydroxy-3-methylpentanoate. (R)-2,3-Dihydroxy-3-methylpentanoate + NADP+ <=> (R)-3-Hydroxy-3-methyl-2-oxopentanoate + NADPH + H+ (R05068, EC 1.1.1.86). Catalysed by ketol-acid reductoisomerase: ilvC.
(9) (R)-2,3-Dihydroxy-3-methylpentanoate <=> (S)-3-Methyl-2-oxopentanoic acid. (R)-2,3-Dihydroxy-3-methylpentanoate <=> (S)-3-Methyl-2-oxopentanoic acid + H2O (R05070, EC 4.2.1.9). Catalysed by dihydroxy-acid dehydratase: ilvD.
(10) (S)-3-Methyl-2-oxopentanoic acid <=> L-Isoleucine. L-Isoleucine + 2-Oxoglutarate <=> (S)-3-Methyl-2-oxopentanoic acid + L-Glutamate (R02199, EC 2.6.1.42). Catalysed by branched-chain amino acid aminotransferase: WHX56_10080.

[Histidine biosynthesis, PRPP => histidine (module M00026, complete in this genome)]
(1) 5-Phospho-alpha-D-ribose 1-diphosphate <=> 1-(5-Phospho-D-ribosyl)-ATP. 1-(5-Phospho-D-ribosyl)-ATP + Diphosphate <=> ATP + 5-Phospho-alpha-D-ribose 1-diphosphate (R01071, EC 2.4.2.17). Catalysed by ATP phosphoribosyltransferase: hisG (WHX56_05750).
(2) 1-(5-Phospho-D-ribosyl)-ATP <=> Phosphoribosyl-AMP. Reaction R04035.
(3) Phosphoribosyl-AMP <=> 5-(5-Phospho-D-ribosylaminoformimino)-1-(5-phosphoribosyl)-imidazole-4-carboxamide. Phosphoribosyl-AMP + H2O <=> 5-(5-Phospho-D-ribosylaminoformimino)-1-(5-phosphoribosyl)-imidazole-4-carboxamide (R04037, EC 3.5.4.19). Catalysed by phosphoribosyl-AMP cyclohydrolase: hisI (WHX56_05715).
(4) 5-(5-Phospho-D-ribosylaminoformimino)-1-(5-phosphoribosyl)-imidazole-4-carboxamide <=> N-(5'-Phospho-D-1'-ribulosylformimino)-5-amino-1-(5''-phospho-D-ribosyl)-4-imidazolecarboxamide (R04640, EC 5.3.1.16). Catalysed by phosphoribosylformimino-5-aminoimidazole carboxamide ribotide isomerase: hisA (WHX56_05725).
(5) N-(5'-Phospho-D-1'-ribulosylformimino)-5-amino-1-(5''-phospho-D-ribosyl)-4-imidazolecarboxamide <=> D-erythro-1-(Imidazol-4-yl)glycerol 3-phosphate. N-(5'-Phospho-D-1'-ribulosylformimino)-5-amino-1-(5''-phospho-D-ribosyl)-4-imidazolecarboxamide + L-Glutamine <=> D-erythro-1-(Imidazol-4-yl)glycerol 3-phosphate + 1-(5'-Phosphoribosyl)-5-amino-4-imidazolecarboxamide + L-Glutamate (R04558, EC 4.3.2.10). Catalysed by imidazole glycerol-phosphate synthase subunit HisF: hisF (WHX56_05720).
(6) D-erythro-1-(Imidazol-4-yl)glycerol 3-phosphate <=> 3-(Imidazol-4-yl)-2-oxopropyl phosphate. D-erythro-1-(Imidazol-4-yl)glycerol 3-phosphate <=> 3-(Imidazol-4-yl)-2-oxopropyl phosphate + H2O (R03457, EC 4.2.1.19). Catalysed by imidazoleglycerol-phosphate dehydratase: hisB (WHX56_05735).
(7) 3-(Imidazol-4-yl)-2-oxopropyl phosphate <=> L-Histidinol phosphate. L-Histidinol phosphate + 2-Oxoglutarate <=> 3-(Imidazol-4-yl)-2-oxopropyl phosphate + L-Glutamate (R03243, EC 2.6.1.9). Catalysed by histidinol-phosphate aminotransferase: hisC (WHX56_05740), hisC (WHX56_12800), hisC (WHX56_15125).
(8) L-Histidinol phosphate <=> L-Histidinol. L-Histidinol phosphate + H2O <=> L-Histidinol + Orthophosphate (R03013, EC 3.1.3.15). Catalysed by histidinol-phosphatase: hisN (WHX56_04540).
(9) L-Histidinol <=> L-Histidinal. L-Histidinol + NAD+ <=> L-Histidinal + NADH + H+ (R03012, EC 1.1.1.23). Catalysed by histidinol dehydrogenase: hisD (WHX56_05745).
(10) L-Histidinal <=> L-Histidine. L-Histidinal + H2O + NAD+ <=> L-Histidine + NADH + H+ (R01163, EC 1.1.1.23). Catalysed by histidinol dehydrogenase: hisD.

[Heme biosynthesis, plants and bacteria, glutamate => heme (module M00121, complete in this genome)]
(1) L-Glutamate <=> L-Glutamyl-tRNA(Glu). tRNA(Glu) + L-Glutamate + ATP <=> L-Glutamyl-tRNA(Glu) + Diphosphate + AMP (R05578, EC 6.1.1.17). Catalysed by glutamyl-tRNA synthetase: gltX (WHX56_08105).
(2) L-Glutamyl-tRNA(Glu) <=> (S)-4-Amino-5-oxopentanoate. L-Glutamyl-tRNA(Glu) + NADPH + H+ <=> (S)-4-Amino-5-oxopentanoate + tRNA(Glu) + NADP+ (R04109, EC 1.2.1.70). Catalysed by glutamyl-tRNA reductase: hemA (WHX56_02060).
(3) (S)-4-Amino-5-oxopentanoate <=> 5-Aminolevulinate. Reaction R02272.
(4) 5-Aminolevulinate <=> Porphobilinogen. 2 5-Aminolevulinate <=> Porphobilinogen + 2 H2O (R00036, EC 4.2.1.24). Catalysed by porphobilinogen synthase: hemB (WHX56_04125).
(5) Porphobilinogen <=> Hydroxymethylbilane. 4 Porphobilinogen + H2O <=> Hydroxymethylbilane + 4 Ammonia (R00084, EC 2.5.1.61). Catalysed by hydroxymethylbilane synthase: hemC (WHX56_13605).
(6) Hydroxymethylbilane <=> Uroporphyrinogen III. Reaction R03165.
(7) Uroporphyrinogen III <=> Coproporphyrinogen III. Uroporphyrinogen III <=> Coproporphyrinogen III + 4 CO2 (R03197, EC 4.1.1.37). Catalysed by uroporphyrinogen decarboxylase: hemE (WHX56_06880).
(8) Coproporphyrinogen III <=> Protoporphyrinogen IX. Coproporphyrinogen III + Oxygen <=> Protoporphyrinogen IX + 2 CO2 + 2 H2O (R03220, EC 1.3.3.3). Catalysed by coproporphyrinogen III oxidase: hemF (WHX56_14760). Alternatively: Coproporphyrinogen III + 2 S-Adenosyl-L-methionine <=> Protoporphyrinogen IX + 2 CO2 + 2 L-Methionine + 2 5'-Deoxyadenosine (R06895, EC 1.3.98.3). Catalysed by oxygen-independent coproporphyrinogen III oxidase: hemN (WHX56_15605).
(9) Protoporphyrinogen IX => Protoporphyrin. Reaction R03222 or R09489 or R12605.
(10) Protoporphyrin <=> Heme. Protoporphyrin + Fe2+ <=> Heme + 2 H+ (R00310, EC 4.98.1.1). Catalysed by protoporphyrin/coproporphyrin ferrochelatase: hemH (WHX56_10310).

[Ubiquinone biosynthesis, prokaryotes, chorismate (+ polyprenyl-PP) => ubiquinol (module M00117, complete in this genome)]
(1) Chorismate <=> 4-Hydroxybenzoate. Reaction R01302.
(2) 4-Hydroxybenzoate + all-trans-Polyprenyl diphosphate <=> 4-Hydroxy-3-polyprenylbenzoate. all-trans-Polyprenyl diphosphate + 4-Hydroxybenzoate <=> 4-Hydroxy-3-polyprenylbenzoate + Diphosphate (R05000, EC 2.5.1.39). Catalysed by 4-hydroxybenzoate polyprenyltransferase: ubiA (WHX56_03980).
(3) 4-Hydroxy-3-polyprenylbenzoate <=> 2-Polyprenylphenol. 2-Polyprenylphenol + CO2 <=> 4-Hydroxy-3-polyprenylbenzoate (R04985, EC 4.1.1.98). Catalysed by 4-hydroxy-3-polyprenylbenzoate decarboxylase: ubiD (WHX56_28145).
(4) 2-Polyprenylphenol <=> 2-Polyprenyl-6-hydroxyphenol. Reaction R08768.
(5) 2-Polyprenyl-6-hydroxyphenol <=> 2-Polyprenyl-6-methoxyphenol. 2-Polyprenyl-6-hydroxyphenol + S-Adenosyl-L-methionine <=> 2-Polyprenyl-6-methoxyphenol + S-Adenosyl-L-homocysteine (R08769, EC 2.1.1.222). Catalysed by 2-polyprenyl-6-hydroxyphenyl methylase / 3-demethylubiquinone-9 3-methyltransferase: ubiG (WHX56_12775).
(6) 2-Polyprenyl-6-methoxyphenol <=> 2-Methoxy-6-all-trans-polyprenyl-1,4-benzoquinol. 2-Polyprenyl-6-methoxyphenol + Oxygen <=> 2-Methoxy-6-all-trans-polyprenyl-1,4-benzoquinol + H2O (R12658, EC 1.14.13.-). Catalysed by 2-octaprenyl-6-methoxyphenol hydroxylase: WHX56_10010.
(7) 2-Methoxy-6-all-trans-polyprenyl-1,4-benzoquinol <=> 5-Methoxy-2-methyl-3-(all-trans-polyprenyl)benzene-1,4-diol. S-Adenosyl-L-methionine + 2-Methoxy-6-all-trans-polyprenyl-1,4-benzoquinol <=> S-Adenosyl-L-homocysteine + 5-Methoxy-2-methyl-3-(all-trans-polyprenyl)benzene-1,4-diol (R09737, EC 2.1.1.201). Catalysed by demethylmenaquinone methyltransferase / 2-methoxy-6-polyprenyl-1,4-benzoquinol methylase: ubiE (WHX56_07350).
(8) 5-Methoxy-2-methyl-3-(all-trans-polyprenyl)benzene-1,4-diol <=> 3-Demethylubiquinol. Reaction R12067.
(9) 3-Demethylubiquinol <=> Ubiquinol. S-Adenosyl-L-methionine + 3-Demethylubiquinol <=> S-Adenosyl-L-homocysteine + Ubiquinol (R12657, EC 2.1.1.64). Catalysed by 2-polyprenyl-6-hydroxyphenyl methylase / 3-demethylubiquinone-9 3-methyltransferase: ubiG.

[Glyoxylate cycle (module M00012, complete in this genome)]
(1) Acetyl-CoA + Oxaloacetate <=> Citrate. Citrate + CoA <=> Acetyl-CoA + H2O + Oxaloacetate (R00351, EC 2.3.3.1, 2.3.3.5). Catalysed by citrate synthase: WHX56_20190; 2-methylcitrate synthase: prpC (WHX56_12390).
(2) Citrate <=> cis-Aconitate. Citrate <=> cis-Aconitate + H2O (R01325, EC 4.2.1.3). Catalysed by aconitate hydratase 2 / 2-methylisocitrate dehydratase: acnB (WHX56_24940); aconitate hydratase A / 2-methylisocitrate dehydratase: acnA (WHX56_25015), acnA (WHX56_27140), acnA (WHX56_28990).
(3) cis-Aconitate <=> Isocitrate. Isocitrate <=> cis-Aconitate + H2O (R01900, EC 4.2.1.3). Catalysed by aconitate hydratase 2 / 2-methylisocitrate dehydratase: acnB; aconitate hydratase A / 2-methylisocitrate dehydratase: acnA.
(4) Isocitrate <=> Glyoxylate. Isocitrate <=> Succinate + Glyoxylate (R00479, EC 4.1.3.1). Catalysed by isocitrate/methylisocitrate lyase: aceA (WHX56_24615).
(5) Acetyl-CoA + Glyoxylate <=> (S)-Malate. (S)-Malate + CoA <=> Acetyl-CoA + H2O + Glyoxylate (R00472, EC 2.3.3.9). Catalysed by malate synthase: WHX56_04005.
(6) (S)-Malate <=> Oxaloacetate. Reaction R00342.

[Shikimate pathway, phosphoenolpyruvate + erythrose-4P => chorismate (module M00022, complete in this genome)]
(1) Phosphoenolpyruvate + D-Erythrose 4-phosphate <=> 2-Dehydro-3-deoxy-D-arabino-heptonate 7-phosphate. Reaction R01826.
(2) 2-Dehydro-3-deoxy-D-arabino-heptonate 7-phosphate <=> 3-Dehydroquinate. 2-Dehydro-3-deoxy-D-arabino-heptonate 7-phosphate <=> 3-Dehydroquinate + Orthophosphate (R03083, EC 4.2.3.4). Catalysed by 3-dehydroquinate synthase: aroB (WHX56_04075).
(3) 3-Dehydroquinate <=> 3-Dehydroshikimate. Reaction R03084.
(4) 3-Dehydroshikimate <=> Shikimate. Shikimate + NADP+ <=> 3-Dehydroshikimate + NADPH + H+ (R02413, EC 1.1.1.25). Catalysed by shikimate dehydrogenase: aroE (WHX56_07935).
(5) Shikimate <=> Shikimate 3-phosphate. Reaction R02412.
(6) Shikimate 3-phosphate <=> 5-O-(1-Carboxyvinyl)-3-phosphoshikimate. Phosphoenolpyruvate + Shikimate 3-phosphate <=> Orthophosphate + 5-O-(1-Carboxyvinyl)-3-phosphoshikimate (R03460, EC 2.5.1.19). Catalysed by 3-phosphoshikimate 1-carboxyvinyltransferase: aroA (WHX56_12810).
(7) 5-O-(1-Carboxyvinyl)-3-phosphoshikimate <=> Chorismate. 5-O-(1-Carboxyvinyl)-3-phosphoshikimate <=> Chorismate + Orthophosphate (R01714, EC 4.2.3.5). Catalysed by chorismate synthase: aroC (WHX56_15445).

[Tryptophan biosynthesis, chorismate => tryptophan (module M00023, complete in this genome)]
(1) Chorismate <=> Anthranilate. Chorismate + Ammonia <=> Anthranilate + Pyruvate + H2O (R00985, EC 4.1.3.27). Catalysed by anthranilate synthase component I: trpE (WHX56_06650). Alternatively: Chorismate + L-Glutamine <=> Anthranilate + Pyruvate + L-Glutamate (R00986, EC 4.1.3.27). Catalysed by anthranilate synthase component I: trpE.
(2) Anthranilate <=> N-(5-Phospho-D-ribosyl)anthranilate. Reaction R01073.
(3) N-(5-Phospho-D-ribosyl)anthranilate <=> 1-(2-Carboxyphenylamino)-1-deoxy-D-ribulose 5-phosphate. Reaction R03509.
(4) 1-(2-Carboxyphenylamino)-1-deoxy-D-ribulose 5-phosphate <=> Indoleglycerol phosphate. 1-(2-Carboxyphenylamino)-1-deoxy-D-ribulose 5-phosphate <=> Indoleglycerol phosphate + CO2 + H2O (R03508, EC 4.1.1.48). Catalysed by indole-3-glycerol phosphate synthase: trpC (WHX56_06635).
(5) Indoleglycerol phosphate <=> L-Tryptophan. L-Serine + Indoleglycerol phosphate <=> L-Tryptophan + D-Glyceraldehyde 3-phosphate + H2O (R02722, EC 4.2.1.20). Catalysed by tryptophan synthase alpha chain: trpA (WHX56_11945), trpA (WHX56_29500).

[Pantothenate biosynthesis, valine/L-aspartate => pantothenate (module M00119, complete in this genome)]
(1) L-Valine <=> 3-Methyl-2-oxobutanoic acid. Reaction R01214 (WHX56_10080), as in step 5 of module M00019.
(2) 3-Methyl-2-oxobutanoic acid <=> 2-Dehydropantoate. 5,10-Methylenetetrahydrofolate + 3-Methyl-2-oxobutanoic acid + H2O <=> Tetrahydrofolate + 2-Dehydropantoate (R01226, EC 2.1.2.11). Catalysed by 3-methyl-2-oxobutanoate hydroxymethyltransferase: panB (WHX56_06275).
(3) 2-Dehydropantoate <=> (R)-Pantoate. Reaction R02472.
(4) New starting compound: L-Aspartate <=> beta-Alanine. L-Aspartate <=> beta-Alanine + CO2 (R00489, EC 4.1.1.11). Catalysed by aspartate 1-decarboxylase: panD (WHX56_14965).
(5) (R)-Pantoate + beta-Alanine <=> Pantothenate. ATP + (R)-Pantoate + beta-Alanine <=> AMP + Diphosphate + Pantothenate (R02473, EC 6.3.2.1). Catalysed by pantoate--beta-alanine ligase: panC (WHX56_07505).

[dTDP-L-Rha biosynthesis, Glc-1P => dTDP-L-Rha (module M00793, complete in this genome)]
(1) D-Glucose 1-phosphate <=> dTDP-glucose. dTTP + D-Glucose 1-phosphate <=> Diphosphate + dTDP-glucose (R02328, EC 2.7.7.24). Catalysed by glucose-1-phosphate thymidylyltransferase: rfbA (WHX56_03630).
(2) dTDP-glucose <=> dTDP-4-oxo-6-deoxy-D-glucose. dTDP-glucose <=> dTDP-4-oxo-6-deoxy-D-glucose + H2O (R06513, EC 4.2.1.46). Catalysed by dTDP-glucose 4,6-dehydratase: rfbB (WHX56_03620).
(3) dTDP-4-oxo-6-deoxy-D-glucose <=> dTDP-4-dehydro-beta-L-rhamnose (R06514, EC 5.1.3.13). Catalysed by dTDP-4-dehydrorhamnose 3,5-epimerase: rfbC (WHX56_03635).
(4) dTDP-4-dehydro-beta-L-rhamnose <=> dTDP-L-rhamnose. dTDP-L-rhamnose + NADP+ <=> dTDP-4-dehydro-beta-L-rhamnose + NADPH + H+ (R02777, EC 1.1.1.133). Catalysed by dTDP-4-dehydrorhamnose reductase: rfbD (WHX56_03625), rfbD (WHX56_15615).

[Phenylalanine biosynthesis, chorismate => phenylpyruvate => phenylalanine (module M00024, complete in this genome)]
(1) Chorismate <=> Prephenate (R01715, EC 5.4.99.5). Catalysed by chorismate mutase / prephenate dehydratase: pheA (WHX56_12795).
(2) Prephenate <=> Phenylpyruvate. Prephenate <=> Phenylpyruvate + H2O + CO2 (R01373, EC 4.2.1.51). Catalysed by chorismate mutase / prephenate dehydratase: pheA.
(3) Phenylpyruvate <=> L-Phenylalanine. L-Phenylalanine + 2-Oxoglutarate <=> Phenylpyruvate + L-Glutamate (R00694, EC 2.6.1.9). Catalysed by histidinol-phosphate aminotransferase: hisC.

[Leucine biosynthesis, 2-oxoisovalerate => 2-oxoisocaproate (module M00432, complete in this genome)]
(1) 3-Methyl-2-oxobutanoic acid + Acetyl-CoA <=> alpha-Isopropylmalate. alpha-Isopropylmalate + CoA <=> Acetyl-CoA + 3-Methyl-2-oxobutanoic acid + H2O (R01213, EC 2.3.3.13). Catalysed by 2-isopropylmalate synthase: leuA (WHX56_05470).
(2) alpha-Isopropylmalate <=> (2R,3S)-3-Isopropylmalate. alpha-Isopropylmalate <=> 2-Isopropylmaleate + H2O (R03968, EC 4.2.1.33). Catalysed by 3-isopropylmalate/(R)-2-methylmalate dehydratase small subunit: WHX56_17560. Then: (2R,3S)-3-Isopropylmalate <=> 2-Isopropylmaleate + H2O (R04001, EC 4.2.1.33). Catalysed by 3-isopropylmalate/(R)-2-methylmalate dehydratase small subunit: WHX56_17560.
(3) (2R,3S)-3-Isopropylmalate => 4-Methyl-2-oxopentanoate. Reaction R04426 then R01652.

[C5 isoprenoid biosynthesis, non-mevalonate pathway (module M00096, partly present)]
(1) D-Glyceraldehyde 3-phosphate + Pyruvate <=> 1-Deoxy-D-xylulose 5-phosphate. Pyruvate + D-Glyceraldehyde 3-phosphate <=> 1-Deoxy-D-xylulose 5-phosphate + CO2 (R05636, EC 2.2.1.7). Catalysed by 1-deoxy-D-xylulose-5-phosphate synthase: dxs (WHX56_13390).
(2) 1-Deoxy-D-xylulose 5-phosphate <=> 2-C-Methyl-D-erythritol 4-phosphate. Reaction R05688.
(3) 2-C-Methyl-D-erythritol 4-phosphate <=> 4-(Cytidine 5'-diphospho)-2-C-methyl-D-erythritol. 2-C-Methyl-D-erythritol 4-phosphate + CTP <=> 4-(Cytidine 5'-diphospho)-2-C-methyl-D-erythritol + Diphosphate (R05633, EC 2.7.7.60). Catalysed by 2-C-methyl-D-erythritol 4-phosphate cytidylyltransferase: ispD (WHX56_11665).
(4) 4-(Cytidine 5'-diphospho)-2-C-methyl-D-erythritol <=> 2-Phospho-4-(cytidine 5'-diphospho)-2-C-methyl-D-erythritol. 4-(Cytidine 5'-diphospho)-2-C-methyl-D-erythritol + ATP <=> 2-Phospho-4-(cytidine 5'-diphospho)-2-C-methyl-D-erythritol + ADP (R05634, EC 2.7.1.148). Catalysed by 4-diphosphocytidyl-2-C-methyl-D-erythritol kinase: ispE (WHX56_30305).
(5) 2-Phospho-4-(cytidine 5'-diphospho)-2-C-methyl-D-erythritol <=> 2-C-Methyl-D-erythritol 2,4-cyclodiphosphate. 2-Phospho-4-(cytidine 5'-diphospho)-2-C-methyl-D-erythritol <=> 2-C-Methyl-D-erythritol 2,4-cyclodiphosphate + CMP (R05637, EC 4.6.1.12). Catalysed by 2-C-methyl-D-erythritol 2,4-cyclodiphosphate synthase: ispF (WHX56_11670).
(6) 2-C-Methyl-D-erythritol 2,4-cyclodiphosphate <=> 1-Hydroxy-2-methyl-2-butenyl 4-diphosphate. 2-C-Methyl-D-erythritol 2,4-cyclodiphosphate + 2 Reduced ferredoxin <=> 1-Hydroxy-2-methyl-2-butenyl 4-diphosphate + H2O + 2 Oxidized ferredoxin (R08689, EC 1.17.7.1). Catalysed by (E)-4-hydroxy-3-methylbut-2-enyl-diphosphate synthase: ispG (WHX56_15100). Alternatively: 1-Hydroxy-2-methyl-2-butenyl 4-diphosphate + H2O + Oxidized flavodoxin <=> 2-C-Methyl-D-erythritol 2,4-cyclodiphosphate + Reduced flavodoxin (R10859, EC 1.17.7.3). Catalysed by (E)-4-hydroxy-3-methylbut-2-enyl-diphosphate synthase: ispG.
(7) 1-Hydroxy-2-methyl-2-butenyl 4-diphosphate <=> Isopentenyl diphosphate. 1-Hydroxy-2-methyl-2-butenyl 4-diphosphate + 2 Reduced ferredoxin + 2 H+ <=> Isopentenyl diphosphate + 2 Oxidized ferredoxin + H2O (R05884, EC 1.17.7.4). Catalysed by 4-hydroxy-3-methylbut-2-en-1-yl diphosphate reductase: ispH (WHX56_13125).
(8) Isopentenyl diphosphate <=> Dimethylallyl diphosphate. Reaction R01123.

[Photorespiration (module M00532, partly present)]
(1) D-Ribulose 1,5-bisphosphate <=> 2-Phosphoglycolate + 3-Phospho-D-glycerate. Reaction R03140.
(2) 2-Phosphoglycolate <=> Glycolate. Reaction R01334.
(3) Glycolate + Oxygen <=> Glyoxylate + Hydrogen peroxide (R00475, EC 1.1.3.15). Catalysed by glycolate dehydrogenase FAD-binding subunit: glcE (WHX56_13760); glycolate dehydrogenase iron-sulfur subunit: glcF (WHX56_13765).
(4) Hydrogen peroxide <=> Oxygen. 2 Hydrogen peroxide <=> Oxygen + 2 H2O (R00009, EC 1.11.1.6). Catalysed by catalase: WHX56_18645.
(5) From the product of step 3: Glyoxylate + L-Glutamate <=> 2-Oxoglutarate + Glycine. Glycine + 2-Oxoglutarate <=> Glyoxylate + L-Glutamate (R00372, EC 2.6.1.44). Catalysed by alanine-glyoxylate transaminase / serine-glyoxylate transaminase / serine-pyruvate transaminase: WHX56_21455.
- Alternative to step 5: Glyoxylate => Glycine. L-Alanine + Glyoxylate <=> Pyruvate + Glycine (R00369, EC 2.6.1.44). Catalysed by alanine-glyoxylate transaminase / serine-glyoxylate transaminase / serine-pyruvate transaminase: WHX56_21455.
(6) Glycine <=> L-Serine. 5,10-Methylenetetrahydrofolate + Glycine + H2O <=> Tetrahydrofolate + L-Serine (R00945, EC 2.1.2.1). Catalysed by glycine hydroxymethyltransferase: glyA (WHX56_08225).
(7) L-Serine + Glyoxylate <=> Hydroxypyruvate + Glycine (R00588, EC 2.6.1.45). Catalysed by alanine-glyoxylate transaminase / serine-glyoxylate transaminase / serine-pyruvate transaminase: WHX56_21455.
(8) Hydroxypyruvate <=> D-Glycerate. Reaction R01388 or R01392.
(9) D-Glycerate <=> 3-Phospho-D-glycerate. Reaction R01514.
(10) From the product of step 7: Glycine <=> Ammonia. Glycine + Tetrahydrofolate + NAD+ <=> 5,10-Methylenetetrahydrofolate + Ammonia + CO2 + NADH + H+ (R01221, EC 1.4.1.27). Catalysed by glycine cleavage system P protein (glycine dehydrogenase): gcvP (WHX56_00060); dihydrolipoyl dehydrogenase: lpdA (WHX56_17345); glycine cleavage system T protein (aminomethyltransferase): gcvT (WHX56_00070); glycine cleavage system H protein: gcvH (WHX56_00065).

[Siroheme biosynthesis, glutamyl-tRNA => siroheme (module M00846, partly present)]
(1) L-Glutamyl-tRNA(Glu) <=> (S)-4-Amino-5-oxopentanoate. Reaction R04109 (hemA), as in step 2 of module M00121.
(2) (S)-4-Amino-5-oxopentanoate <=> 5-Aminolevulinate. Reaction R02272.
(3) 5-Aminolevulinate <=> Porphobilinogen. Reaction R00036 (hemB), as in step 4 of module M00121.
(4) Porphobilinogen <=> Hydroxymethylbilane. Reaction R00084 (hemC), as in step 5 of module M00121.
(5) Hydroxymethylbilane <=> Uroporphyrinogen III. Reaction R03165.
(6) Uroporphyrinogen III <=> Precorrin 2. 2 S-Adenosyl-L-methionine + Uroporphyrinogen III <=> 2 S-Adenosyl-L-homocysteine + Precorrin 2 (R03194, EC 2.1.1.107). Catalysed by uroporphyrin-III C-methyltransferase / precorrin-2 dehydrogenase / sirohydrochlorin ferrochelatase: cysG (WHX56_28170); uroporphyrin-III C-methyltransferase: cobA (WHX56_22660); uroporphyrin-III C-methyltransferase: WHX56_13615.
(7) Precorrin 2 <=> Sirohydrochlorin. Precorrin 2 + NAD+ <=> Sirohydrochlorin + NADH + H+ (R03947, EC 1.3.1.76). Catalysed by uroporphyrin-III C-methyltransferase / precorrin-2 dehydrogenase / sirohydrochlorin ferrochelatase: cysG.
(8) Sirohydrochlorin <=> Siroheme. Siroheme + 2 H+ <=> Fe2+ + Sirohydrochlorin (R02864, EC 4.99.1.4). Catalysed by uroporphyrin-III C-methyltransferase / precorrin-2 dehydrogenase / sirohydrochlorin ferrochelatase: cysG.

[Lysine biosynthesis, DAP aminotransferase pathway, aspartate => lysine (module M00527, partly present)]
(1) L-Aspartate <=> 4-Phospho-L-aspartate. Reaction R00480.
(2) 4-Phospho-L-aspartate <=> L-Aspartate 4-semialdehyde. L-Aspartate 4-semialdehyde + Orthophosphate + NADP+ <=> 4-Phospho-L-aspartate + NADPH + H+ (R02291, EC 1.2.1.11). Catalysed by aspartate-semialdehyde dehydrogenase: asd (WHX56_15510).
(3) L-Aspartate 4-semialdehyde <=> (2S,4S)-4-Hydroxy-2,3,4,5-tetrahydrodipicolinate. Reaction R10147.
(4) (2S,4S)-4-Hydroxy-2,3,4,5-tetrahydrodipicolinate <=> 2,3,4,5-Tetrahydrodipicolinate. 2,3,4,5-Tetrahydrodipicolinate + NAD+ + H2O <=> (2S,4S)-4-Hydroxy-2,3,4,5-tetrahydrodipicolinate + NADH + H+ (R04198, EC 1.17.1.8). Catalysed by 4-hydroxy-tetrahydrodipicolinate reductase: dapB (WHX56_10280). Alternatively: 2,3,4,5-Tetrahydrodipicolinate + NADP+ + H2O <=> (2S,4S)-4-Hydroxy-2,3,4,5-tetrahydrodipicolinate + NADPH + H+ (R04199, EC 1.17.1.8). Catalysed by 4-hydroxy-tetrahydrodipicolinate reductase: dapB.
(5) 2,3,4,5-Tetrahydrodipicolinate <=> LL-2,6-Diaminoheptanedioate. Reaction R07613.
(6) LL-2,6-Diaminoheptanedioate <=> meso-2,6-Diaminoheptanedioate (R02735, EC 5.1.1.7). Catalysed by diaminopimelate epimerase: dapF (WHX56_03545).
(7) meso-2,6-Diaminoheptanedioate <=> L-Lysine. meso-2,6-Diaminoheptanedioate <=> L-Lysine + CO2 (R00451, EC 4.1.1.20). Catalysed by diaminopimelate decarboxylase: lysA (WHX56_04100), lysA (WHX56_23705).

[Trehalose biosynthesis, D-glucose-1P => trehalose (module M00565, partly present)]
(1) D-Glucose 1-phosphate <=> ADP-glucose. Reaction R00948.
(2) ADP-glucose <=> Amylose. ADP-glucose + Amylose <=> ADP + Amylose (R02421, EC 2.4.1.21). Catalysed by starch synthase: glgA (WHX56_19810).
(3) Amylose <=> Starch (R02110, EC 2.4.1.18). Catalysed by 1,4-alpha-glucan branching enzyme: glgB (WHX56_19825).
(4) Starch <=> Maltodextrin. Starch + n H2O <=> (n+1) Maltodextrin (R11261, EC 3.2.1.68). Catalysed by isoamylase: glgX (WHX56_19830).
(5) Maltodextrin <=> 1-alpha-D-[(1->4)-alpha-D-Glucosyl](n-1)-alpha-D-glucopyranoside (R01824, EC 5.4.99.15). Catalysed by (1->4)-alpha-D-glucan 1-alpha-D-glucosylmutase: treY (WHX56_19845).
(6) 1-alpha-D-[(1->4)-alpha-D-Glucosyl](n-1)-alpha-D-glucopyranoside <=> alpha,alpha-Trehalose. 1-alpha-D-[(1->4)-alpha-D-Glucosyl](n-1)-alpha-D-glucopyranoside + H2O <=> alpha,alpha-Trehalose + Maltodextrin (R11256, EC 3.2.1.141). Catalysed by maltooligosyltrehalose trehalohydrolase: treZ (WHX56_19835).

[Ornithine-ammonia cycle (module M00978, partly present)]
(1) Ammonia <=> L-Glutamine. Reaction R00253.
(2) L-Glutamine <=> Carbamoyl phosphate. 2 ATP + L-Glutamine + HCO3- + H2O <=> 2 ADP + Orthophosphate + L-Glutamate + Carbamoyl phosphate (R00575, EC 6.3.5.5). Catalysed by carbamoyl-phosphate synthase large subunit: WHX56_03870, carB (WHX56_27585); carbamoyl-phosphate synthase small subunit: carA (WHX56_27590).
(3) Carbamoyl phosphate <=> L-Citrulline. Carbamoyl phosphate + L-Ornithine <=> Orthophosphate + L-Citrulline (R01398, EC 2.1.3.3). Catalysed by ornithine carbamoyltransferase: argF (WHX56_14465).
(4) L-Citrulline <=> N-(L-Arginino)succinate. ATP + L-Citrulline + L-Aspartate <=> AMP + Diphosphate + N-(L-Arginino)succinate (R01954, EC 6.3.4.5). Catalysed by argininosuccinate synthase: argG (WHX56_14410).
(5) N-(L-Arginino)succinate <=> L-Arginine. Reaction R01086.
(6) L-Arginine <=> CO2 + Ammonia. Reaction R13308.

[C10-C20 isoprenoid biosynthesis, bacteria (module M00364, partly present)]
(1) Dimethylallyl diphosphate + Isopentenyl diphosphate <=> Geranyl diphosphate. Dimethylallyl diphosphate + Isopentenyl diphosphate <=> Diphosphate + Geranyl diphosphate (R01658, EC 2.5.1.1). Catalysed by farnesyl diphosphate synthase: WHX56_13385.
(2) Geranyl diphosphate + Isopentenyl diphosphate <=> trans,trans-Farnesyl diphosphate. Geranyl diphosphate + Isopentenyl diphosphate <=> Diphosphate + trans,trans-Farnesyl diphosphate (R02003, EC 2.5.1.10). Catalysed by farnesyl diphosphate synthase: WHX56_13385.
(3) trans,trans-Farnesyl diphosphate + Isopentenyl diphosphate <=> Geranylgeranyl diphosphate. Reaction R02061.

[Further reactions]
- Geranylgeranyl diphosphate <=> Prephytoene diphosphate. 2 Geranylgeranyl diphosphate <=> Diphosphate + Prephytoene diphosphate (R02065, EC 2.5.1.32). Catalysed by 15-cis-phytoene synthase: hpnD (WHX56_23825).
- Prephytoene diphosphate <=> 15-cis-Phytoene. Prephytoene diphosphate <=> Diphosphate + 15-cis-Phytoene (R04218, EC 2.5.1.32). Catalysed by 15-cis-phytoene synthase: hpnD.
- Acetyl-CoA <=> Acetoacetyl-CoA. 2 Acetyl-CoA <=> CoA + Acetoacetyl-CoA (R00238, EC 2.3.1.9). Catalysed by acetyl-CoA C-acetyltransferase: WHX56_16255, WHX56_25370, WHX56_29335.
- GTP <=> 2,5-Diamino-6-(5-phospho-D-ribosylamino)pyrimidin-4(3H)-one. GTP + 4 H2O <=> Formate + 2,5-Diamino-6-(5-phospho-D-ribosylamino)pyrimidin-4(3H)-one + 2 Orthophosphate (R00425, EC 3.5.4.25). Catalysed by 3,4-dihydroxy 2-butanone 4-phosphate synthase / GTP cyclohydrolase II: ribBA (WHX56_30130).
- 2,5-Diamino-6-(5-phospho-D-ribosylamino)pyrimidin-4(3H)-one <=> 5-Amino-6-(5'-phosphoribosylamino)uracil. 2,5-Diamino-6-(5-phospho-D-ribosylamino)pyrimidin-4(3H)-one + H2O <=> 5-Amino-6-(5'-phosphoribosylamino)uracil + Ammonia (R03459, EC 3.5.4.26). Catalysed by diaminohydroxyphosphoribosylaminopyrimidine deaminase / 5-amino-6-(5-phosphoribosylamino)uracil reductase: ribD (WHX56_08245).
